A KEGG organism pathway
Organism: Thermococcus sp. 5-4 (Prokaryotes > Archaea > Methanobacteriota > Thermococcus)
Genes are placed on KEGG's reference pathway by orthology. The organism may not use every step.

Genes
* tfb (CDI07_06200): transcription initiation factor IIB [K03124]
* tfb (CDI07_06770): transcription initiation factor IIB [K03124]
* CDI07_07150: TATA-box-binding protein [K03120]
* tfe (CDI07_07315): transcription factor E [K03136]
* CDI07_05870: DNA repair helicase [K10844; EC 5.6.2.3]

This pathway is Basal transcription factors - Thermococcus sp. 5-4.
KEGG pathway thh03022
Class: Genetic Information Processing > Transcription
